One subsystem of Clostridium_ramosum (ChildrenGutMicrobialGEMs), a genome-scale metabolic model of an organism that the file does not name: 16 reactions.

reaction | equation | compartment | EC | gene rule | PMID
O-Acetyl-L-homoserine acetate-lyase (adding methanethiol) | O-Acetyl-L-homoserine + H2S2O3 + trdrd => Acetate + trdox + Homocysteine + Sulfite | cytosol | 2.5.1.49 | - | -
O-Acetyl-L-homoserine succinate-lyase (adding cysteine) | O-Acetyl-L-homoserine + L-Cysteine <=> Acetate + Cystathionine | cytosol | 2.5.1.48 | - | -
5-Methyltetrahydropteroyltri-L-glutamate:L-homocysteine | Homocysteine + 5-Methyltetrahydropteroyltri-L-glutamate <=> L-Methionine + Tetrahydropteroyltri-L-glutamate | cytosol | 2.1.1.14 | - | -
5-Methyltetrahydrofolate:L-homocysteine S-methyltransferase | Homocysteine + 5-Methyltetrahydrofolate <=> L-Methionine + Tetrahydrofolate | cytosol | 2.1.1.13 | - | -
ATP:L-methione S-adenosyltransferase | ATP + H2O + L-Methionine => PPi + Phosphate + S-Adenosyl-L-methionine | cytosol | 2.5.1.6 | - | -
S-Adenosyl-L-methionine carboxy-lyase | H+ + S-Adenosyl-L-methionine => CO2 + S-Adenosylmethioninamine | cytosol | 4.1.1.50 | - | -
S-Adenosylmethioninamine:putrescine 3-aminopropyltransferase | Putrescine + S-Adenosylmethioninamine => H+ + 5-Methylthioadenosine + Spermidine | cytosol | 2.5.1.16 | - | -
Methylthioadenosine methylthioribohydrolase | H2O + 5-Methylthioadenosine <=> Adenine + 5-Methylthio-D-ribose | cytosol | 3.2.2.16 | - | -
S-Adenosyl-L-homocysteine homocysteinylribohydrolase | H2O + S-Adenosyl-homocysteine <=> Adenine + S-Ribosylhomocysteine | cytosol | 3.2.2.9 | - | -
Succinyl-CoA:L-homoserine O-succinyltransferase | L-Homoserine + Succinyl-CoA => CoA + O-Succinyl-L-homoserine | cytosol | 2.3.1.46 | - | -
O-Succinyl-L-homoserine succinate-lyase (adding cysteine) | H2O + O-Succinyl-L-homoserine => H+ + NH3 + 2-Oxobutyrate + Succinate | cytosol | 2.5.1.48 | - | -
O-Succinyl-L-homoserine succinate-lyase (adding cysteine) | H2S + O-Succinyl-L-homoserine => H+ + Homocysteine + Succinate | cytosol | 2.5.1.- | - | -
serine O-acetyltransferase | Acetyl-CoA + L-Serine => CoA + O-Acetyl-L-serine | cytosol | 2.3.1.30 | - | -
O3-Acetyl-L-serine acetate-lyase (adding hydrogen sulfide) | H2S + O-Acetyl-L-serine => H+ + Acetate + L-Cysteine | cytosol | 2.5.1.47 | - | -
L-Cysteine L-homocysteine-lyase (deaminating) | H2O + L-Cysteine => H2S + Pyruvate + NH3 | cytosol | 4.1.99.1 | - | -
O-Acetyl-L-homoserine acetate-lyase (adding methanethiol) | O-Acetyl-L-homoserine + H2S => H+ + Acetate + Homocysteine | cytosol | 2.5.1.49 | - | -

Subsystem: Cysteine and methionine metabolism